One subsystem of filtered-Reactions.tbl (DriesClose/Validation-PaRMMoSaHN), a genome-scale metabolic model of an organism or community that the file does not name: 14 reactions and 1 gene.

1. ATP:1,2-diacylglycerol 3-phosphotransferase, EC 2.7.1.107
   ATP + 1,2-Diacyl-sn-glycerol ⇌ ADP + 1,2-diacyl-sn-glycerol 3-phosphate  (cytosol)
   Genes: MAHDIM_02735

2. diacylglycerol kinase (n-C12:0), EC 2.7.1.107
   ATP + 1,2-Diacyl-sn-glycerol didodecanoyl → ADP + 1,2-didodecanoyl-sn-glycerol 3-phosphate  (cytosol)
   Genes: MAHDIM_02735

3. diacylglycerol kinase (n-C14:0), EC 2.7.1.107
   ATP + 1,2-Diacyl-sn-glycerol ditetradecanoyl → ADP + 1,2-ditetradecanoyl-sn-glycerol 3-phosphate  (cytosol)
   Genes: MAHDIM_02735

4. diacylglycerol kinase (n-C14:1), EC 2.7.1.107
   ATP + 1,2-Diacyl-sn-glycerol ditetradec-7-enoyl → ADP + 1,2-ditetradec-7-enoyl-sn-glycerol 3-phosphate  (cytosol)
   Genes: MAHDIM_02735

5. diacylglycerol kinase (n-C16:0), EC 2.7.1.107
   ATP + 1,2-Diacyl-sn-glycerol dihexadecanoyl → ADP + 1,2-dihexadecanoyl-sn-glycerol 3-phosphate  (cytosol)
   Genes: MAHDIM_02735

6. diacylglycerol kinase (n-C16:1), EC 2.7.1.107
   ATP + 1,2-Diacyl-sn-glycerol dihexadec-9-enoyl → ADP + 1,2-dihexadec-9-enoyl-sn-glycerol 3-phosphate  (cytosol)
   Genes: MAHDIM_02735

7. diacylglycerol kinase (n-C18:0), EC 2.7.1.107
   ATP + 1,2-Diacyl-sn-glycerol dioctadecanoyl → ADP + 1,2-dioctadecanoyl-sn-glycerol 3-phosphate  (cytosol)
   Genes: MAHDIM_02735

8. diacylglycerol kinase (n-C18:1), EC 2.7.1.107
   ATP + 1,2-Diacyl-sn-glycerol dioctadec-11-enoyl → ADP + 1,2-dioctadec-11-enoyl-sn-glycerol 3-phosphate  (cytosol)
   Genes: MAHDIM_02735

9. isoheptadecanoyl-Diacylglycerol kinase, EC 2.7.1.107
   ATP + 1,2-Diisoheptadecanoyl-sn-glycerol → ADP + 1,2-diisoheptadecanoyl-sn-glycerol 3-phosphate  (cytosol)
   Genes: MAHDIM_02735

10. anteisoheptadecanoyl-Diacylglycerol kinase, EC 2.7.1.107
   ATP + 1,2-Dianteisoheptadecanoyl-sn-glycerol → ADP + 1,2-dianteisoheptadecanoyl-sn-glycerol 3-phosphate  (cytosol)
   Genes: MAHDIM_02735

11. isotetradecanoyl-Diacylglycerol kinase, EC 2.7.1.107
   ATP + 1,2-Diisotetradecanoyl-sn-glycerol → ADP + 1,2-diisotetradecanoyl-sn-glycerol 3-phosphate  (cytosol)
   Genes: MAHDIM_02735

12. isopentadecanoyl-Diacylglycerol kinase, EC 2.7.1.107
   ATP + 1,2-Diisopentadecanoyl-sn-glycerol → ADP + 1,2-diisopentadecanoyl-sn-glycerol 3-phosphate  (cytosol)
   Genes: MAHDIM_02735

13. anteisopentadecanoyl-Diacylglycerol kinase, EC 2.7.1.107
   ATP + 1,2-Dianteisopentadecanoyl-sn-glycerol → ADP + 1,2-dianteisopentadecanoyl-sn-glycerol 3-phosphate  (cytosol)
   Genes: MAHDIM_02735

14. isohexadecanoyl-Diacylglycerol kinase, EC 2.7.1.107
   ATP + 1,2-Diisohexadecanoyl-sn-glycerol → ADP + 1,2-diisohexadecanoyl-sn-glycerol 3-phosphate  (cytosol)
   Genes: MAHDIM_02735

Subsystem: phosphatidate metabolism, as a signaling molecule